Pathway: Flagellar assembly - Agrobacterium pusense IRBG74
KEGG pathway rir02040
Organism: Agrobacterium pusense IRBG74 (Prokaryotes > Bacteria > Alphaproteobacteria > Agrobacterium)
Projected from a reference pathway through KEGG orthologs, so not all of it need apply to this organism.
Only part of this genome's gene assignments is listed here.
Class: Cellular Processes > Cell motility

Genes
* flgA (BN877_I0527): Flagellar protein FlgA [K02386]
* flgB (BN877_I0531): Flagellar basal body rod protein FlgB [K02387]
* flgC (BN877_I0530): flagellar basal-body rod protein FlgC (cell-proximal rod protein) [K02388]
* flgD (BN877_I0554): Flagellar basal body rod modification protein [K02389]
* flgE (BN877_I0549): Flagellar hook protein FlgE [K02390]
* flgF (BN877_I0534): Flagellar basal-body rod protein FlgF [K02391]
* flgG (BN877_I0528): Flagellar basal-body rod protein flgG (Distal rod protein) [K02392]
* flgH (BN877_I0524): Flagellar L-ring protein (Basal body L-ring protein) [K02393]
* flgI (BN877_I0526): flagellar basal body P-ring protein [K02394]
* BN877_I0559: conserved protein of unknown function [K02395]
* flgK (BN877_I0550): Flagellar hook-associated protein FlgK [K02396]
* flgL (BN877_I0551): Flagellar hook-associated protein FlgL [K02397]
* flhA (BN877_I0556): Flagellar biosynthesis protein FlhA [K02400]
* flhB (BN877_I0540): Flagellar biosynthetic protein FlhB [K02401]
* flaD1 (BN877_I0518): Flagellin D [K02406]
* flaB (BN877_I0519): Flagellin B [K02406]
* flaA (BN877_I0521): Flagellin A [K02406]
* flaD2 (BN877_I0542): Flagellin D [K02406]
* fliE (BN877_I0529): Flagellar hook-basal body complex protein FliE [K02408]
* fliF (BN877_I0500): Flagellar M-ring protein [K02409]
* fliG (BN877_I0539): Flagellar motor switch protein FliG [K02410]
* fliI (BN877_I0533): Flagellum-specific ATP synthase [K02412; EC 7.4.2.8]
* BN877_I0523: Flagellar basal body-associated protein [K02415]
* fliM (BN877_I0537): Flagellar motor switch protein FliM [K02416]
* fliN (BN877_I0538): Flagellar motor switch protein FliN [K02417]
* fliP (BN877_I0522): Flagellar transport protein FliP [K02419]
* fliQ (BN877_I0555): Flagellar biosynthesis protein FliQ [K02420]
* fliR (BN877_I0557): Flagellar biosynthetic protein fliR [K02421]
* motA (BN877_I0536): Motility protein A [K02556]
* motB (BN877_I0544): Flagellar motor protein MotB [K02557]
* BN877_II0696: Putative flagellar motor protein MotB [K02557]
* rpoD (BN877_I2236): RNA polymerase primary sigma factor [K03086]
* rpoN (BN877_I0333): RNA polymerase sigma-54 factor [K03092]
* motC (BN877_I0545): Chemotaxis protein MotC [K10564]
* BN877_I0546: Chemotaxis MotD protein [K10565]
